Exchange and demand reactions in an organism or community that the file does not name
Subsystem of iJL432 (SophiaSantos/DesignOptimizationMicrobialCommunities), a genome-scale metabolic model of an organism or community that the file does not name. It holds 58 reactions.

Boundary reactions, external, both ways: NH3 Ext; LTYR Ext; LLEU Ext; FRU Ext; LGLU Ext; LTRP Ext; MNL Ext; LARG Ext; Pi Ext; GLYCALD Ext; CLB Ext; MAL Ext; GLYC Ext; LASN Ext; AC Ext; bDGLC Ext; GLY Ext; FORM Ext; GLC Ext; N2 Ext; PABA Ext; H2O2 Ext; CO2 Ext; LILE Ext; LLYS Ext; LCYS Ext; LMET Ext; MALT Ext; ETOH Ext; ACGAM Ext; LAC Ext; NO2 Ext; LSER Ext; BU Ext; MAN Ext; LCTS Ext; ACETOIN Ext; SO4 Ext; LALA Ext; LASP Ext; LARAB Ext; NA Ext; BUOH Ext; ACETONE Ext; LHIS Ext; LGLN Ext; GAL Ext; LPRO Ext; PROP Ext; LVAL Ext; UREA Ext; H2 Ext; LTHR Ext; LPHE Ext; PYR Ext; SUCR Ext; DXYL Ext.
Boundary reactions, cytosol, both ways: BIOMASS.